Reactions with no subsystem in an organism or community that the file does not name
Subsystem of Model Exported from COBRA Toolbox (emilpaulitz/PCM), a genome-scale metabolic model of an organism or community that the file does not name. It holds 75 reactions and 135 genes.

1. glutathione:NAD+ oxidoreductase (R00094), EC 1.8.1.7
   NAD+ + 2 Glutathione <=> NADH + H+, proton + Glutathione disulfide  (chloroplast)
   Genes: KI387_004819

2. GTP:pyruvate 2-O-phosphotransferase (R00430), EC 2.7.1.40
   Guanosine diphosphate + Phosphoenolpyruvate + H+, proton => Pyruvate + Guanosine triphosphate  (chloroplast)
   Genes: (At1g32440 and lcl_JAHRHJ020000007.1_prot_KAH9307843.1_655) or (lcl_JAHRHJ020000007.1_prot_KAH9307843.1_655 and At5g52920)

3. pyruvate:[dihydrolipoyllysine-residue acetyltransferase]-lipoyllysine 2-oxidoreductase (decarboxylating, acceptor-acetylating) (R01699), EC 1.2.4.1
   Pyruvate + H+, proton + Enzyme N6-(lipoyl)lysine => CO2, carbon dioxide + (R)-N6-(S8-acetyldihydrolipoyl)-L-lysine residue  (chloroplast)
   Genes: lcl_JAHRHJ020000001.1_prot_KAH9332012.1_4219

4. 2-Acetolactate pyruvate-lyase (carboxylating) (R03050), EC 2.2.1.6
   ThPP, Thiamine pyrophosphate + 2-Acetolactate <=> Pyruvate + 2-(alpha-Hydroxyethyl)thiamine diphosphate  (chloroplast)

5. (S)-2-Aceto-2-hydroxybutanoate pyruvate-lyase (carboxylating) (R04673), EC 2.2.1.6
   H+, proton + 2-Oxobutanoate + 2-(alpha-Hydroxyethyl)thiamine diphosphate <=> ThPP, Thiamine pyrophosphate + (S)-2-Aceto-2-hydroxybutanoate  (chloroplast)

6. CTP:pyruvate 2-O-phosphotransferase (R00572), EC 2.7.1.40
   Phosphoenolpyruvate + H+, proton + CDP => Pyruvate + Cytidine triphosphate  (chloroplast)
   Genes: (At1g32440 and lcl_JAHRHJ020000007.1_prot_KAH9307843.1_655) or (lcl_JAHRHJ020000007.1_prot_KAH9307843.1_655 and At5g52920)

7. CTP:D-fructose-6-phosphate 1-phosphotransferase (R00767), EC 2.7.1.11
   Cytidine triphosphate + H+, proton + D-Fructose 6-phosphate => CDP + Fructose 1,6-bisphosphate  (chloroplast)
   Genes: KI387_011849 or KI387_022290

8. UTP:pyruvate 2-O-phosphotransferase (R00659), EC 2.7.1.40
   Uridine diphosphate + Phosphoenolpyruvate + H+, proton => Pyruvate + Uridine triphosphate  (chloroplast)
   Genes: (At1g32440 and lcl_JAHRHJ020000007.1_prot_KAH9307843.1_655) or (lcl_JAHRHJ020000007.1_prot_KAH9307843.1_655 and At5g52920)

9. UTP:D-fructose-6-phosphate 1-phosphotransferase (R00769), EC 2.7.1.11
   Uridine triphosphate + H+, proton + D-Fructose 6-phosphate => Uridine diphosphate + Fructose 1,6-bisphosphate  (chloroplast)
   Genes: KI387_011849 or KI387_022290

10. ITP:pyruvate 2-O-phosphotransferase (R00724), EC 2.7.1.40
   Phosphoenolpyruvate + 2 H+, proton + IDP => Pyruvate + ITP  (chloroplast)
   Genes: (At1g32440 and lcl_JAHRHJ020000007.1_prot_KAH9307843.1_655) or (lcl_JAHRHJ020000007.1_prot_KAH9307843.1_655 and At5g52920)

11. ITP:D-fructose-6-phosphate 1-phosphotransferase (R00770), EC 2.7.1.11
   ITP + D-Fructose 6-phosphate => IDP + Fructose 1,6-bisphosphate  (chloroplast)
   Genes: KI387_011849 or KI387_022290

12. dATP:pyruvate 2-O-phosphotransferase (R01138), EC 2.7.1.40
   Phosphoenolpyruvate + H+, proton + dADP => Pyruvate + dATP  (chloroplast)
   Genes: (At1g32440 and lcl_JAHRHJ020000007.1_prot_KAH9307843.1_655) or (lcl_JAHRHJ020000007.1_prot_KAH9307843.1_655 and At5g52920)

13. beta-D-Glucose 6-phosphate ketol-isomerase (R03321), EC 5.3.1.9
   2 H+, proton + beta-D-glucose 6-phosphate <=> D-Fructose 6-phosphate  (chloroplast)
   Genes: KI387_016264 or lcl_JAHRHJ020000003.1_prot_KAH9321625.1_1222

14. L-glutamate:ferredoxin oxidoreductase (deaminating) (R10086), EC 1.4.7.1
   Ammonia + alpha-Ketoglutarate, 2-Oxoglutarate + 2 H+, proton + 2 Reduced ferredoxin => H2O, water + Glutamate + 2 Oxidized ferredoxin  (chloroplast)
   Genes: KI387_016951

15. L-histidinol:NAD+ oxidoreductase (R01158), EC 1.1.1.23
   H2O, water + 2 NAD+ + L-histidinol => 2 NADH + 2 H+, proton + L-Histidine  (chloroplast)
   Note: Imported from aragem model, gpr from Uniprot

16. tRNA (N6-dimethylallyladenosine):sulfur-donor,S-adenosyl-L-methionine C2-methylthiotransferase (R10645), EC 2.8.4.3
   NADPH + 2 S-Adenosylmethionine + tRNA containing 6-isopentenyladenosine + Sulfur donor <=> NADP+ + Adenosylhomocysteine + L-Methionine + H+, proton + 5'-Deoxyadenosine + 2-Methylthio-N6-dimethylallyladenine in tRNA  (chloroplast)
   Genes: KI387_007197

17. R10646, EC 2.8.4.3
   NADPH + S-Adenosylmethionine + tRNA containing 6-isopentenyladenosine + Sulfur donor <=> NADP+ + L-Methionine + 5'-Deoxyadenosine + 2-Thio-N6-dimethylallyladenine in tRNA  (chloroplast)
   Genes: KI387_007197

18. R10647, EC 2.8.4.3
   S-Adenosylmethionine + 2-Thio-N6-dimethylallyladenine in tRNA <=> Adenosylhomocysteine + H+, proton + 2-Methylthio-N6-dimethylallyladenine in tRNA  (chloroplast)
   Genes: KI387_007197

19. ATP:HCO3- phosphotransferase (R10948), EC 6.3.5.5
   Adenosine 5-triphosphate + 2 H+, proton + Bicarbonate => Adenosine 5-diphosphate + Carboxyphosphate  (chloroplast)
   Genes: lcl_JAHRHJ020000005.1_prot_KAH9314401.1_950

20. ADP:D-ribose-5-phosphate adenylyltransferase (R01052), EC 2.7.7.35
   Adenosine 5-diphosphate + 3 H+, proton + D-Ribose 5-phosphate => Orthophosphate + ADP-ribose  (chloroplast)
   Genes: unknown gene
   Note: Evidence and GPR from Uniprot or BRENDA

21. ADP aminohydrolase (R00123), EC 3.5.4.17, 3.5.4.7
   H2O, water + Adenosine 5-diphosphate + 4 H+, proton => Ammonia + IDP  (chloroplast)
   Genes: Potri.006G102000 or Potri.016G119300
   Note: Evidence and GPR from Uniprot or BRENDA

22. R10949, EC 6.3.5.5
   Ammonia + Carboxyphosphate => Orthophosphate + 3 H+, proton + Carbamate  (chloroplast)
   Genes: lcl_JAHRHJ020000005.1_prot_KAH9314401.1_950

23. adomet-dependent methyltransferase (aMetMethTr), EC 2.1.1.-
   S-Adenosylmethionine + Tetrahydropteroyltri-L-glutamate <=> Adenosylhomocysteine + H+, proton + 5-Methyltetrahydropteroyltri-L-glutamate  (chloroplast)
   Note: see doi.org/10.1074/jbc.M313250200

24. Dihydrolipoamide:NAD+ oxidoreductase (R01698), EC 1.8.1.4
   NAD+ + Dihydrolipoamide <=> NADH + H+, proton + Lipoamide  (chloroplast)
   Genes: AT1G48030 and AT2G35370 and lcl_JAHRHJ020000001.1_prot_KAH9329933.1_2096 and AT1G11860

25. dGTP:pyruvate 2-O-phosphotransferase (R01858), EC 2.7.1.40
   Phosphoenolpyruvate + 2 H+, proton + dGDP => Pyruvate + dGTP  (chloroplast)
   Genes: (At1g32440 and lcl_JAHRHJ020000007.1_prot_KAH9307843.1_655) or (lcl_JAHRHJ020000007.1_prot_KAH9307843.1_655 and At5g52920)

26. D-O-Phosphoserine phosphohydrolase (R02853), EC 3.1.3.3
   H2O, water + O-Phospho-D-serine <=> Orthophosphate + 2 H+, proton + D-Serine  (chloroplast)
   Genes: KI387_023314

27. Formyl-L-methionyl peptide amidohydrolase (R05635), EC 3.5.1.88
   H2O, water + Formyl-L-methionyl peptide <=> Formate + H+, proton + Methionyl peptide  (chloroplast)
   Genes: KI387_007082

28. ATP:5-fluorouridine 5'-phosphotransferase (R08232), EC 2.7.1.48
   Adenosine 5-triphosphate + H+, proton + 5-Fluorouridine => Adenosine 5-diphosphate + 5-Fluorouridine monophosphate  (chloroplast)
   Genes: lcl_JAHRHJ020000008.1_prot_KAH9305108.1_1578
   Note: Imported from aragem model, gpr from Uniprot

29. NADPH:oxidized-thioredoxin oxidoreductase (R02016), EC 1.8.1.9
   NADPH + H+, proton + Thioredoxin disulfide => NADP+ + Thioredoxin  (chloroplast)
   Genes: KI387_015886 or KI387_024701 or lcl_JAHRHJ020000005.1_prot_KAH9316074.1_2663

30. protein N6-(dihydrolipoyl)lysine:NAD+ oxidoreductase (R08550), EC 1.8.1.4
   NAD+ + [Protein]-N6-[(R)-dihydrolipoyl]-L-lysine <=> NADH + H+, proton + Protein N6-(lipoyl)lysine  (chloroplast)
   Genes: AT1G48030 and AT2G35370 and lcl_JAHRHJ020000001.1_prot_KAH9329933.1_2096 and AT1G11860

31. ferredoxin:thioredoxin disulfide oxidoreductase (R09502), EC 1.8.7.2
   2 H+, proton + 2 Reduced ferredoxin + Thioredoxin disulfide => 2 Oxidized ferredoxin + Thioredoxin  (chloroplast)
   Genes: lcl_JAHRHJ020000002.1_prot_KAH9327022.1_3081

32. magnesium-protoporphyrin-IX 13-monomethyl ester,NADPH:oxygen oxidoreductase (hydroxylating) (R10068), EC 1.14.13.81
   3 NADPH + 3 O2, oxygen + 2 H+, proton + Magnesium protoporphyrin monomethyl ester => 5 H2O, water + 3 NADP+ + Divinylprotochlorophyllide  (chloroplast)
   Note: Imported from aragem model, gpr from Uniprot

33. glutathione: 5-HPETE oxidoreductase (R07034), EC 1.11.1.12
   2 Glutathione + 5(S)-HPETE <=> H2O, water + Glutathione disulfide + 5(S)-HETE  (chloroplast)
   Genes: KI387_001945

34. glutathione: 15-HPETE oxidoreductase (R07035), EC 1.11.1.12
   2 Glutathione + 15(S)-HPETE <=> H2O, water + Glutathione disulfide + (15S)-15-Hydroxy-5,8,11-cis-13-trans-eicosatetraenoate  (chloroplast)
   Genes: KI387_001945

35. sucrose alpha-glucohydrolase (R00802), EC 3.2.1.20, 3.2.1.26, 3.2.1.48
   H2O, water + Sucrose => alpha-D-Glucose + beta-D-Fructose  (chloroplast)
   Genes: lcl_JAHRHJ020000010.1_prot_KAH9297802.1_1080
   Note: Imported from aragem model, gpr from Uniprot

36. phosphatidylcholine 1-acylhydrolase (R01314), EC 3.1.1.32
   H2O, water + Phosphatidylcholine => Carboxylate + 2-Acyl-sn-glycero-3-phosphocholine  (chloroplast)
   Genes: KI387_030951
   Note: Evidence and GPR from Uniprot or BRENDA

37. phenethylamine:oxygen oxidoreductase (deaminating) (R02613), EC 1.4.3.21, 1.4.3.4
   H2O, water + O2, oxygen + H+, proton + Phenethylamine => Ammonia + Hydrogen peroxide + Phenylacetaldehyde  (chloroplast)
   Genes: lcl_JAHRHJ020000006.1_prot_KAH9311729.1_1429 or lcl_JAHRHJ020000009.1_prot_KAH9302982.1_3129 or rbcL_GeneID:39703879_ribulose
   Note: Evidence and GPR from Uniprot or BRENDA

38. diamine oxidase (R06740), EC 1.4.3.21
   H2O, water + O2, oxygen + H+, proton + Cadaverine => Ammonia + Hydrogen peroxide + 5-Aminopentanal  (chloroplast)
   Genes: lcl_JAHRHJ020000006.1_prot_KAH9311729.1_1429 or lcl_JAHRHJ020000009.1_prot_KAH9302982.1_3129 or rbcL_GeneID:39703879_ribulose
   Note: Evidence and GPR from Uniprot or BRENDA

39. D-amino-acid:oxygen oxidoreductase (deaminating) (R01340), EC 1.4.3.3
   H2O, water + O2, oxygen + H+, proton + D-Amino acid => Ammonia + Hydrogen peroxide + 2-Oxo acid  (chloroplast)
   Genes: Potri.005G060500 or Potri.003G041100
   Note: Evidence and GPR from Uniprot or BRENDA

40. 2-alpha-L-fucopyranosyl-beta-D-galactoside fucohydrolase (R04270), EC 3.2.1.63
   H2O, water + Methyl-2-alpha-L-fucopyranosyl-beta-D-galactoside => L-Fucose + Methyl beta-D-galactoside  (chloroplast)
   Genes: Potri.001G299000 or Potri.009G093500 or Potri.001G298900 or Potri.009G093800 or Potri.009G093900
   Note: Evidence and GPR from Uniprot or BRENDA

41. sugar-phosphate phosphohydrolase (R00804), EC 3.1.3.23
   H2O, water + Sugar phosphate => Orthophosphate + Sugar  (chloroplast)
   Genes: Potri.015G088500 or Potri.018G057500
   Note: Evidence and GPR from Uniprot or BRENDA

42. O-acetyl-ADP-D-ribose carboxylesterase (R12391), EC 3.1.1.106
   H2O, water + O-Acetyl-ADP-ribose => Acetate + H+, proton + ADP-ribose  (chloroplast)
   Genes: Potri.013G092700
   Note: Evidence and GPR from Uniprot or BRENDA

43. 5,6-dihydro-5-fluorouracil:NADP+ 5-oxidoreductase (R08226), EC 1.3.1.2
   NADPH + H+, proton + 5-FU <=> NADP+ + 5,6-Dihydro-5-fluorouracil  (chloroplast)
   Genes: lcl_JAHRHJ020000003.1_prot_KAH9320937.1_526

44. 4-hydroxy-2,5-dimethylfuran-3(2H)-one:NADP+ oxidoreductase (R10593), EC 1.3.1.105
   NADP+ + 4-Hydroxy-2,5-dimethylfuran-3(2H)-one <=> NADPH + H+, proton + 4-Hydroxy-5-methyl-2-methylenefuran-3(2H)-one  (chloroplast)
   Genes: KI387_031407 or lcl_JAHRHJ020000010.1_prot_KAH9299725.1_3051

45. N,N-dimethylaniline,NADPH:oxygen oxidoreductase (N-oxide-forming) (R03344), EC 1.14.13.8
   NADPH + O2, oxygen + H+, proton + N,N-Dimethylaniline => H2O, water + NADP+ + N,N-Dimethylaniline N-oxide  (chloroplast)
   Genes: lcl_JAHRHJ020000006.1_prot_KAH9313000.1_2753
   Note: Evidence and GPR from Uniprot or BRENDA

46. fatty acylamide amidohydrolase (R09536), EC 3.5.1.99
   H2O, water + Anandamide => Arachidonate + Ethanolamine  (chloroplast)
   Genes: Potri.001G285900 or Potri.005G070300 or Potri.007G098600
   Note: Evidence and GPR from Uniprot or BRENDA

47. 3-methylbutanol:NAD(P) oxidoreductase (R05685), EC 1.1.1.265
   NAD+ + 3-Methylbutanol <=> NADH + H+, proton + 3-Methylbutanal  (chloroplast)
   Genes: lcl_JAHRHJ020000007.1_prot_KAH9308182.1_996
   Note: Evidence and GPR from Uniprot or BRENDA

48. phenylpyruvate:oxygen oxidoreductase (hydroxylating,decarboxylating) (R01372), EC 1.13.11.27
   O2, oxygen + H+, proton + Phenylpyruvate => CO2, carbon dioxide + 2-Hydroxyphenylacetate  (chloroplast)
   Genes: GRMZM2G081268_T02.CDS or GRMZM2G081268_T01.CDS or GRMZM2G076006_T02.CDS or GRMZM2G081268_T03.CDS or GRMZM2G076006_T01.CDS or GRMZM2G076006_T03.CDS or GRMZM2G088396_T01.CDS or GRMZM2G181192_T03.CDS or GRMZM2G181192_T02.CDS or GRMZM2G181192_T01.CDS or GRMZM2G310172_T01.CDS or GRMZM2G374213_T01.CDS
   Note: Evidence and GPR from Uniprot or BRENDA

49. L-glutamine:phenylpyruvate aminotransferase (R01375), EC 2.6.1.64
   Glutamine + H+, proton + Phenylpyruvate <=> Phenylalanine + 2-Oxoglutaramate  (chloroplast)
   Genes: unknown gene
   Note: Evidence and GPR from Uniprot or BRENDA

50. phenylpyruvate keto-enol-isomerase (R01378), EC 5.3.2.1
   H+, proton + Phenylpyruvate <=> 2-Hydroxy-3-phenylpropenoate  (chloroplast)
   Genes: Potri.T092400 or Potri.016G127300 or Potri.016G126700 or Potri.006G104500 or Potri.006G104800 or Potri.T091800 or Potri.006G104600 or Potri.016G126600 or Potri.T091950 or Potri.T091700 or Potri.006G075100 or Potri.016G126500 or Potri.018G142000 or Potri.016G126800
   Note: Evidence and GPR from Uniprot or BRENDA

51. cinnamyl-alcohol:NADP+ oxidoreductase (R03054), EC 1.1.1.195
   NADPH + H+, proton + Cinnamaldehyde <=> NADP+ + Cinnamyl alcohol  (chloroplast)
   Genes: Potri.005G243700 or Potri.016G078300 or Potri.009G063400 or Potri.009G057700 or Potri.009G057800 or Potri.001G256400 or Potri.009G057500 or Potri.T161300 or Potri.016G023300 or Potri.009G063300 or Potri.T149300 or Potri.006G199100 or Potri.007G049200 or Potri.001G300000 or Potri.016G065300 or Potri.006G024250 or Potri.009G062800 or Potri.001G268600 or Potri.009G052000 or Potri.009G095800 or Potri.009G057600 or Potri.009G063100 or Potri.009G062901
   Note: Evidence and GPR from Uniprot or BRENDA

52. rxn03567 (R05395), EC 1.3.1.-
   NAD+ + cis-2,3-Dihydrodiol 1,1,1-trichloro-2,2-bis(4'-chlorophenyl)ethane => NADH + H+, proton + 2,3-Dihydroxy-1,1,1-trichloro-2,2-bis(4'-chlorophenyl)ethane  (chloroplast)
   Genes: lcl_JAHRHJ020000002.1_prot_KAH9325957.1_1995 or lcl_JAHRHJ020000003.1_prot_KAH9320937.1_526 or lcl_JAHRHJ020000009.1_prot_KAH9302471.1_2607
   Note: Imported from aragem model, gpr from Uniprot

53. rxn03568 (R05396), EC 1.3.1.-
   NADP+ + cis-2,3-Dihydrodiol 1,1,1-trichloro-2,2-bis(4'-chlorophenyl)ethane => NADPH + H+, proton + 2,3-Dihydroxy-1,1,1-trichloro-2,2-bis(4'-chlorophenyl)ethane  (chloroplast)
   Genes: lcl_JAHRHJ020000002.1_prot_KAH9325957.1_1995 or lcl_JAHRHJ020000003.1_prot_KAH9320937.1_526 or lcl_JAHRHJ020000009.1_prot_KAH9302471.1_2607
   Note: Imported from aragem model, gpr from Uniprot

54. geranylgeranyl-diphosphate:geranylgeranyl-diphosphate geranylgeranyltransferase (R07916), EC 2.5.1.32
   2 Geranylgeranyl_diphosphate => 2 Diphosphate, Pyrophosphate + all-trans-Phytoene  (chloroplast)
   Genes: lcl_JAHRHJ020003813.1_prot_KAH9288042.1_633
   Note: Imported from aragem model, gpr from Uniprot

55. sedoheptulose-7-phosphate:D-glyceraldehyde-3-phosphate glycolaldehydetransferase; (R06590), EC 2.2.1.1
   D-Ribose 5-phosphate + Aminofructose 6-phosphate <=> Sedoheptulose 7-phosphate + Iminoerythrose 4-phosphate  (chloroplast)
   Genes: KI387_004306 or KI387_026303

56. ATP:Sedoheptulose 7-phosphate 1-phosphotransferase (R01843), EC 2.7.1.11
   Adenosine 5-triphosphate + Sedoheptulose 7-phosphate => Adenosine 5-diphosphate + H+, proton + Sedoheptulose 1,7-bisphosphate  (chloroplast)
   Genes: KI387_011849 or KI387_022290

57. 1-carboxyvinyl carboxyphosphonate phosphorylmutase (R08868), EC 2.7.8.23
   1-Carboxyvinyl carboxyphosphonate => Carboxyphosphonopyruvate  (chloroplast)
   Genes: KI387_019169 or lcl_JAHRHJ020000004.1_prot_KAH9317400.1_579
   Note: Evidence and GPR from Uniprot or BRENDA

58. carboxyphosphonopyruvate carboxy-lyase (R08869), EC 2.7.8.23
   Carboxyphosphonopyruvate => CO2, carbon dioxide + 3-(Hydrohydroxyphosphoryl)pyruvate  (chloroplast)
   Genes: KI387_019169 or lcl_JAHRHJ020000004.1_prot_KAH9317400.1_579
   Note: Evidence and GPR from Uniprot or BRENDA

59. 5-methyltetrahydrofolate:NADP+ oxidoreductase (R01224), EC 1.5.1.20, 1.5.1.53
   NADP+ + 5-Methyltetrahydrofolate => NADPH + 3 H+, proton + 5,10-Methylenetetrahydrofolate  (chloroplast)
   Genes: unknown gene
   Note: Evidence and GPR from Uniprot or BRENDA

60. valine:(S)-3-methyl-2-oxopentanoate aminotransferase (R02200), EC 2.6.1.32
   L-Valine + (S)-3-Methyl-2-oxopentanoic acid => H+, proton + 3-Methyl-2-oxobutanoate + L-Isoleucine  (chloroplast)
   Genes: unknown gene
   Note: Evidence and GPR from Uniprot or BRENDA

61. D-alanine:D-alanine ligase (ADP-forming) (R01150), EC 6.3.2.4
   Adenosine 5-triphosphate + 2 D-Alanine => Adenosine 5-diphosphate + Orthophosphate + H+, proton + D-Alanyl-D-alanine  (chloroplast)
   Genes: unknown gene
   Note: Evidence and GPR from Uniprot or BRENDA

62. rxn11637 (R04940)
   NADPH + 3'-Phosphoadenylyl selenate => NADP+ + H+, proton + Selenite + Adenosine 3',5'-bisphosphate  (chloroplast)
   Genes: unknown gene
   Note: Evidence and GPR from Uniprot or BRENDA

63. 2-acetolactate methylmutase (R03052), EC 5.4.99.3
   2-Acetolactate => 3-Hydroxy-3-methyl-2-oxobutanoic acid  (chloroplast)
   Genes: GRMZM2G004382_T02.CDS or GRMZM2G004382_T01.CDS
   Note: Evidence and GPR from Uniprot or BRENDA

64. 4-hydroxy-2-oxo-heptandioate succinate-semialdehyde-lyase (pyruvate-forming) (R01645), EC 4.1.2.52
   4-Hydroxy-2-oxo-heptanedioate => Pyruvate + H+, proton + Succinate semialdehyde  (chloroplast)
   Note: Evidence and GPR from Uniprot or BRENDA

65. L-alanyl-D-glutamate epimerase (R10938), EC 5.1.1.20
   L-Alanyl-D-glutamate => L-Alanyl-L-glutamate  (chloroplast)
   Genes: Potri.012G054200
   Note: Evidence and GPR from Uniprot or BRENDA

66. R11946, EC 1.13.11.18
   O2, oxygen + S-Sulfanylglutathione => S-Sulfinatoglutathione  (chloroplast)
   Genes: Potri.005G204800 or Potri.001G380100
   Note: Evidence and GPR from Uniprot or BRENDA

67. 1-palmitoylglycerol-3-phosphate:NADP+ oxidoreductase (R03357), EC 1.1.1.101
   NADP+ + 1-Palmitoylglycerol 3-phosphate => NADPH + H+, proton + Palmitoylglycerone phosphate  (chloroplast)
   Genes: Potri.007G007300 or Potri.005G080900 or Potri.007G086600
   Note: Evidence and GPR from Uniprot or BRENDA

68. UDPglucose:scopoletin O-beta-D-glucosyltransferase (R03594), EC 2.4.1.128
   UDP-Glucose + Scopoletin => Uridine diphosphate + H+, proton + Scopolin  (chloroplast)
   Genes: Potri.005G008100 or Potri.001G303700 or Potri.001G303000 or Potri.009G098966 or Potri.005G036100 or Potri.009G098400 or Potri.001G303600 or Potri.014G024900 or Potri.001G303200 or Potri.001G302300 or Potri.001G302400 or Potri.009G099032 or Potri.001G303300
   Note: Evidence and GPR from Uniprot or BRENDA

69. UDPglucose:salicyl-alcohol beta-D-glucosyltransferase (R03558), EC 2.4.1.172
   UDP-Glucose + Salicyl alcohol => Uridine diphosphate + H+, proton + Salicin  (chloroplast)
   Note: Evidence and GPR from Uniprot or BRENDA

70. 4-coumaroyl-CoA:agmatine N4-coumaroyltransferase (R01617), EC 2.3.1.64
   Agmatine + p-Coumaroyl-CoA => CoA + 4 H+, proton + p-Coumaroylagmatine  (chloroplast)
   Note: Evidence and GPR from Uniprot or BRENDA

71. L-lysine:NAD+ 6-oxidoreductase (deaminating) (R10054), EC 1.4.1.18
   NAD+ + Lysine => NADH + Ammonia + H+, proton + (S)-2,3,4,5-Tetrahydropyridine-2-carboxylate  (chloroplast)
   Note: Evidence and GPR from Uniprot or BRENDA

72. (5Z,13E)-(15S)-9alpha,11alpha-epidioxy-15-hydroxyprosta-5,13- dienoate E-isomerase (R02265), EC 5.3.99.3
   Prostaglandin H2 => Prostaglandin E2  (chloroplast)
   Genes: Potri.005G242500 or Potri.002G019100 or Potri.012G046600 or Potri.015G038300
   Note: Evidence and GPR from Uniprot or BRENDA

73. (5Z,13E)-(15S)-9alpha,11alpha-epidioxy-15-hydroxyprosta-5,13-thromboxane-A2-isomerase (R02268), EC 5.3.99.5
   Prostaglandin H2 => Thromboxane A2  (chloroplast)
   Genes: Potri.006G226700 or Potri.018G062100
   Note: Evidence and GPR from Uniprot or BRENDA

74. benzoyl-CoA:anthranilate N-benzoyltransferase (R02453), EC 2.3.1.144
   Anthranilate + Benzoyl-CoA => CoA + 3 H+, proton + N-Benzoylanthranilate  (chloroplast)
   Note: Evidence and GPR from Uniprot or BRENDA

75. acetyl-CoA:kanamycin-B N6'-acetyltransferase (R01889), EC 2.3.1.82
   [FA0705] CoA 2:0 [Acetyl coenzyme A] + Kanamycin B => CoA + N6'-Acetylkanamycin-B  (chloroplast)
   Genes: Potri.007G054200 or Potri.008G039300 or Potri.010G144700
   Note: Evidence and GPR from Uniprot or BRENDA